UDP-N-acetylmuramoyl-pentapeptide biosynthesis II (lysine-containing) in an organism or community that the file does not name
Subsystem of MAGs_co_12129 (ParkinsonLab/ChickenGIT_modeling), a genome-scale metabolic model of an organism or community that the file does not name. It holds 4 reactions and 4 genes.

1. Phosphoenolpyruvate:UDP-N-acetyl-D-glucosamine 1-carboxyvinyl-transferase, EC 2.5.1.7
   Phosphoenolpyruvate + UDP-N-acetylglucosamine -> Phosphate + UDP-N-acetylglucosamine enolpyruvate  (cytosol)
   Genes: MAGs_co_12129_fna1_21941_23158

2. UDP-N-acetylmuramate:L-alanine ligase (ADP-forming), EC 6.3.2.8
   ATP + L-Alanine + UDP-MurNAc -> ADP + Phosphate + H+ + UDP-N-acetylmuramoyl-L-alanine  (cytosol)
   Genes: MAGs_co_12129_fna9_79531_78269

3. UDP-N-acetylmuramoyl-L-alanine:D-glutamate ligase(ADP-forming), EC 6.3.2.9
   ATP + D-Glutamate + UDP-N-acetylmuramoyl-L-alanine -> ADP + Phosphate + H+ + UDP-N-acetylmuramoyl-L-alanyl-D-glutamate  (cytosol)
   Genes: MAGs_co_12129_fna1_19562_20809

4. UDP-N-acetylmuramoyl-L-alanyl-D-glutamate:L-lysine gamma-ligase (ADP-forming), EC 6.3.2.7
   ATP + UDP-N-acetylmuramoyl-L-alanyl-D-glutamate + L-Lysine -> ADP + Phosphate + H+ + UDP-N-acetylmuramoyl-L-alanyl-D-glutamyl-L-lysine  (cytosol)
   Genes: MAGs_co_12129_fna1_17096_18520

Genes: MAGs_co_12129_fna1_21941_23158, MAGs_co_12129_fna1_19562_20809, MAGs_co_12129_fna1_17096_18520, MAGs_co_12129_fna9_79531_78269